Aminosugar metabolism in Blautia nov ERR2230130
Subsystem of AGORA2 Blautia nov ERR2230130, a genome-scale metabolic model of Blautia nov ERR2230130, version 2.01. It holds 10 reactions and 12 genes.

1. N-Acetylglucosamine 2-Epimerase (ACGAM2E), EC 5.1.3.8
   N-acetyl-D-glucosamine <-> N-acetyl-D-mannosamine  (cytosol)
   Genes: ERR2230130.contigs.RAST.CDS.2830
   KEGG R01207; MetaNetX MNXR95247

2. N-Acetylglucosamine-6-Phosphate Deacetylase (AGDC), EC 3.5.1.25
   N-acetyl-D-glucosamine 6-phosphate(2-) + H2O -> Acetate + D-Glucosamine 6-phosphate  (cytosol)
   Genes: ERR2230130.contigs.RAST.CDS.2953
   Rhea 22939; KEGG R02059; MetaNetX MNXR95528

3. Glucosamine-6-Phosphate Deaminase (G6PDA), EC 3.5.99.6
   D-Glucosamine 6-phosphate + H2O -> D-Fructose 6-phosphate + Ammonium  (cytosol)
   Genes: ERR2230130.contigs.RAST.CDS.962 or ERR2230130.contigs.RAST.CDS.1558
   Rhea 12175; KEGG R00765; MetaNetX MNXR99905

4. Glutamine-Fructose-6-Phosphate Transaminase (GF6PTA), EC 2.6.1.16
   D-Fructose 6-phosphate + L-glutamine -> D-Glucosamine 6-phosphate + L-glutamate  (cytosol)
   Genes: ERR2230130.contigs.RAST.CDS.1049 or ERR2230130.contigs.RAST.CDS.2632
   MetaNetX MNXR100107

5. UDP-N-Acetylglucosamine Diphosphorylase (UAGDP), EC 2.7.7.23
   N-Acetyl-D-glucosamine 1-phosphate + H+ + UTP -> Diphosphate + UDP-N-acetyl-alpha-D-glucosamine(2-)  (cytosol)
   Genes: unknown gene and ERR2230130.contigs.RAST.CDS.1070
   MetaNetX MNXR105033

6. UDP-N-acetylglucosamine 2-epimerase (UAG2E), EC 5.1.3.14
   UDP-N-acetyl-alpha-D-glucosamine(2-) <-> UDP-N-acetyl-D-mannosamine  (cytosol)
   MetaNetX MNXR55976

7. beta-1,4-N-acetylmannosaminyltransferase (UACMAMAT), EC 2.4.1.187
   UDP-N-acetyl-D-mannosamine + Undecaprenyl diphospho N-acetyl-glucosamine <-> N-Acetyl-beta-D-mannosaminyl-1,4-N-acetyl-D- glucosaminyldiphosphoundecaprenol + H+ + UDP  (cytosol)
   MetaNetX MNXR71097

8. UDP-N-Acetylglucosamine 4-Epimerase (UAG4E), EC 5.1.3.7
   UDP-N-acetyl-alpha-D-glucosamine(2-) <-> UDP-N-acetyl-D-galactosamine(2-)  (cytosol)
   Genes: ERR2230130.contigs.RAST.CDS.781
   MetaNetX MNXR55978

9. UDP-N-acetylglucosamine 1-carboxyvinyltransferase (EC 2.5.1.7) (UAGCVT_r)
   Phosphoenolpyruvate + UDP-N-acetyl-alpha-D-glucosamine(2-) <-> phosphate + UDP-N-acetyl-3-O-(1-carboxyvinyl)-D-glucosamine  (cytosol)
   Genes: ERR2230130.contigs.RAST.CDS.1441 or ERR2230130.contigs.RAST.CDS.1512
   MetaNetX MNXR55980

10. UDPgalactopyranose mutase (UDPGALM), EC 5.4.99.9
   UDP-D-galactose(2-) -> UDP-D-galacto-1,4-furanose  (cytosol)
   Genes: ERR2230130.contigs.RAST.CDS.3533 or ERR2230130.contigs.RAST.CDS.3529
   MetaNetX MNXR55999

Genes: ERR2230130.contigs.RAST.CDS.2830, ERR2230130.contigs.RAST.CDS.2953, ERR2230130.contigs.RAST.CDS.962, ERR2230130.contigs.RAST.CDS.1558, ERR2230130.contigs.RAST.CDS.1049, ERR2230130.contigs.RAST.CDS.2632, ERR2230130.contigs.RAST.CDS.781, ERR2230130.contigs.RAST.CDS.1441, ERR2230130.contigs.RAST.CDS.1512, ERR2230130.contigs.RAST.CDS.1070, ERR2230130.contigs.RAST.CDS.3533, ERR2230130.contigs.RAST.CDS.3529